Cardiolipin Biosynthesis CL(8:0/12:0/i-12:0/a-17:0) (SMP0227326)

Organism: Homo sapiens
Category: Metabolite Pathway / Metabolic

Summary:
Cardiolipin (CL) is an important component of the inner mitochondrial membrane where it constitutes about 20% of the total lipid composition. It is essential for the optimal function of numerous enzymes that are involved in mitochondrial energy metabolism (Wikipedia). Cardiolipin biosynthesis occurs mainly in the mitochondria, but there also exists an alternative synthesis route for CDP-diacylglycerol that takes place in the endoplasmic reticulum. This second route may supplement this pathway. All membrane-localized enzymes are coloured dark green in the image. First, dihydroxyacetone phosphate (or glycerone phosphate) from glycolysis is used by the cytosolic enzyme glycerol-3-phosphate dehydrogenase [NAD(+)] to synthesize sn-glycerol 3-phosphate. Second, the mitochondrial outer membrane enzyme glycerol-3-phosphate acyltransferase esterifies an acyl-group to the sn-1 position of sn-glycerol 3-phosphate to form 1-acyl-sn-glycerol 3-phosphate (lysophosphatidic acid or LPA). Third, the enzyme 1-acyl-sn-glycerol-3-phosphate acyltransferase converts LPA into phosphatidic acid (PA or 1,2-diacyl-sn-glycerol 3-phosphate) by esterifying an acyl-group to the sn-2 position of the glycerol backbone. PA is then transferred to the inner mitochondrial membrane to continue cardiolipin synthesis. Fourth, magnesium-dependent phosphatidate cytidylyltransferase catalyzes the conversion of PA into CDP-diacylglycerol. Fifth, CDP-diacylglycerol--glycerol-3-phosphate 3-phosphatidyltransferase synthesizes phosphatidylglycerophosphate (PGP). Sixth, phosphatidylglycerophosphatase and protein-tyrosine phosphatase dephosphorylates PGP to form phosphatidylglycerol (PG). Last, cardiolipin synthase catalyzes the synthesis of cardiolipin by transferring a phosphatidyl group from a second CDP-diacylglycerol to PG. It requires a divalent metal cation cofactor.

Reactions among these elements:
1. Dihydroxyacetone phosphate + NADH => Glycerol 3-phosphate + NAD; catalyst: Glycerol-3-phosphate dehydrogenase [NAD(+)], cytoplasmic (GPD1)
2. Octanoyl-CoA + Glycerol 3-phosphate => Coenzyme A + LysoPA(8:0/0:0); catalyst: Glycerol-3-phosphate acyltransferase (GPAM)
3. LysoPA(8:0/0:0) + Lauroyl-CoA => Coenzyme A + PA(8:0/12:0); catalyst: 1-Acyl-sn-glycerol-3-phosphate acyltransferase epsilon

Proteins:
Glycerol-3-phosphate dehydrogenase [NAD(+)], cytoplasmic (GPD1, P21695); 1-Acyl-sn-glycerol-3-phosphate acyltransferase epsilon (AGPAT5, Q9NUQ2); Phosphatidate cytidylyltransferase 2 (CDS2, O95674); CDP-diacylglycerol--glycerol-3-phosphate 3-phosphatidyltransferase, mitochondrial (PGS1, Q32NB8); Phosphatidylglycerophosphatase and protein-tyrosine phosphatase 1 (PTPMT1, Q8WUK0); Cardiolipin synthase (CRLS1, Q9UJA2); Glycerol-3-phosphate acyltransferase

Genes in the diagram:
GPAM

Metabolites:
CDP-DG(i-12:0/a-17:0); Coenzyme A; Cytidine monophosphate; Cytidine triphosphate; Dihydroxyacetone phosphate; Glycerol 3-phosphate; Hydrogen Ion; Lauroyl-CoA; LysoPA(8:0/0:0); NAD; NADH; Octanoyl-CoA; PA(8:0/12:0); PG(16:0/16:0); Phosphate; Pyrophosphate; Water

References:
PMID 16678169, PMID 21173190, PMID 22409430, PMID 18238778, PMID 24549054, PMID 7772607, PMID 14702039, PMID 17974005